Galactose metabolism in Gardnerella pickettii JCP8017B
Subsystem of 1261063.4 (emmamglass/bacterialvaginosis_interactions), a genome-scale metabolic model of Gardnerella pickettii JCP8017B. It holds 5 reactions and 7 genes.
The model file names no subsystems; reactions are grouped by the subsystem or pathway that their identifiers have in BiGG, VMH, KEGG or MetaCyc, so a group may be only a fragment of its pathway.
The model names genes by KEGG entries, such as gvg:HMPREF0421_21097. These are probably homologs, not this organism's own genes.

- UDP-glucose + D-Galactose 1-phosphate <=> UDP-galactose + Glucose-1-phosphate in the cytosol. UDPglucose:alpha-D-galactose-1-phosphate uridylyltransferase (EC 2.7.7.12), encoded by gvg:HMPREF0421_21097.
- UDP-glucose <=> UDP-galactose in the cytosol. 4-epimerase (EC 5.1.3.2), encoded by gva:HMPREF0424_1119 or con:TQ29_09885.
- UDP-galactose <=> UDP-D-galacto-1,4-furanose in the cytosol. UDP-D-galactopyranose furanomutase (EC 5.4.99.9), encoded by gvg:HMPREF0421_20414 or clz:BIU88_00895.
- beta-Lactose + H2O <=> beta D-Galactose + ALPHA-D-GLUCOSE in the cytosol. Lactose galactohydrolase (EC 3.2.1.108), encoded by nao:Y958_30200.
- Sucrose + H2O <=> D-Fructose + ALPHA-D-GLUCOSE in the cytosol. Sucrose Alpha-Glucohydrolase (EC 3.2.1.10, 3.2.1.20, 3.2.1.26), encoded by gvh:HMPREF9231_0082.